One subsystem of Lactobacillus buchneri ATCC 11577 (Tjmoutinho/Lactobacillus), a genome-scale metabolic model of Lentilactobacillus buchneri ATCC 11577: 9 reactions and 6 genes.
The model file names no subsystems; reactions are grouped by the subsystem or pathway that their identifiers have in BiGG, VMH, KEGG or MetaCyc, so a group may be only a fragment of its pathway.

1. chenodeoxycholoyltaurine amidohydrolase, EC 3.5.1.24, 3.5.1.74
   H2O + Taurochenodeoxycholate <-> Taurine + Chenodiol  (cytosol)
   Genes: 525318_._3_._peg_._1158 or 525318_._3_._peg_._1341 or 525318_._3_._peg_._2040

2. Taurocholate amidohydrolase, EC 3.5.1.24
   H2O + Taurocholate <-> Taurine + Cholate  (cytosol)
   Genes: 525318_._3_._peg_._1158 or 525318_._3_._peg_._1341 or 525318_._3_._peg_._2040

3. Glycocholate amidohydrolase, EC 3.5.1.24
   H2O + Glycocholate <-> Glycine + Cholate  (cytosol)
   Genes: 525318_._3_._peg_._1158 or 525318_._3_._peg_._1341 or 525318_._3_._peg_._2040

4. Glycochenodeoxycholate amidohydrolase, EC 3.5.1.24
   H2O + Glycochenodeoxycholate <-> Glycine + Chenodiol  (cytosol)
   Genes: 525318_._3_._peg_._1158 or 525318_._3_._peg_._1341 or 525318_._3_._peg_._2040

5. 3alpha,7alpha,12alpha-trihydroxy-5beta-cholanoyl-CoA:propanoyl-CoA C-acyltransferase, EC 2.3.1.176
   Propionyl-CoA + Choloyl-CoA <-> CoA + 3alpha,7alpha,12alpha-Trihydroxy-5beta-24-oxocholestanoyl-CoA  (cytosol)
   Genes: 525318_._3_._peg_._1345

6. 3alpha,7alpha,12alpha,24-tetrahydroxy-5beta-cholestanoyl-CoA:NAD+ oxidoreductase, EC 1.1.1.35
   NAD + 3alpha,7alpha,12alpha,24-Tetrahydroxy-5beta-cholestanoyl-CoA <-> NADH + H+ + 3alpha,7alpha,12alpha-Trihydroxy-5beta-24-oxocholestanoyl-CoA  (cytosol)
   Genes: 525318_._3_._peg_._843

7. 24-Hydroxycholesterol,NADPH:oxygen oxidoreductase(7alpha-hydroxylating), EC 1.14.13.99
   NADPH + O2 + H+ + Cerebrosterol <-> H2O + NADP + (24S)-Cholest-5-ene-3beta,7alpha,24-triol  (cytosol)
   Genes: 525318_._3_._peg_._2153

8. 3alpha,7alpha,24-trihydroxy-5beta-cholestanoyl-CoA:NAD+ oxidoreductase, EC 1.1.1.35
   NAD + 3alpha,7alpha,24-Trihydroxy-5beta-cholestanoyl-CoA <-> NADH + H+ + 3alpha,7alpha-Dihydroxy-5beta-24-oxocholestanoyl-CoA  (cytosol)
   Genes: 525318_._3_._peg_._843

9. Propanoyl-CoA:acetyl-CoA C-acyltransferase, EC 2.3.1.176
   Propionyl-CoA + Chenodeoxycholoyl-CoA <-> CoA + 3alpha,7alpha-Dihydroxy-5beta-24-oxocholestanoyl-CoA  (cytosol)
   Genes: 525318_._3_._peg_._1345

Subsystem: Primary bile acid biosynthesis